Pathway: Glycolysis / Gluconeogenesis - Marinomonas sp. THO17
KEGG pathway math00010
Organism: Marinomonas sp. THO17 (Prokaryotes > Bacteria > other Gammaproteobacteria > Marinomonas)
Derived from the reference map by orthology, which does not show that the pathway is active here.
Only part of this genome's gene assignments is listed here.
Class: Metabolism > Carbohydrate metabolism

## Glycolysis, core module involving three-carbon compounds (module M00002, complete in this genome)
1) Glycerone phosphate <=> D-Glyceraldehyde 3-phosphate. D-Glyceraldehyde 3-phosphate <=> Glycerone phosphate (R01015, EC 5.3.1.1). Catalysed by triosephosphate isomerase (TIM): tpiA (THO17_29600).
2) D-Glyceraldehyde 3-phosphate <=> 3-Phospho-D-glyceroyl phosphate. Reaction R01061 or R01063.
3) 3-Phospho-D-glyceroyl phosphate <=> 3-Phospho-D-glycerate. ATP + 3-Phospho-D-glycerate <=> ADP + 3-Phospho-D-glyceroyl phosphate (R01512, EC 2.7.2.3). Catalysed by phosphoglycerate kinase: THO17_24170.
4) 3-Phospho-D-glycerate <=> 2-Phospho-D-glycerate. 2-Phospho-D-glycerate <=> 3-Phospho-D-glycerate (R01518, EC 5.4.2.12). Catalysed by 2,3-bisphosphoglycerate-independent phosphoglycerate mutase: gpmM (THO17_28140).
5) 2-Phospho-D-glycerate <=> Phosphoenolpyruvate. 2-Phospho-D-glycerate <=> Phosphoenolpyruvate + H2O (R00658, EC 4.2.1.11). Catalysed by enolase 1/2/3: eno (THO17_32180).
6) Phosphoenolpyruvate => Pyruvate. ATP + Pyruvate <=> ADP + Phosphoenolpyruvate (R00200, EC 2.7.1.40). Catalysed by pyruvate kinase: pyk (THO17_30570).

## Pyruvate oxidation, pyruvate => acetyl-CoA (module M00307, complete in this genome)
1) Pyruvate + Thiamin diphosphate => 2-(alpha-Hydroxyethyl)thiamine diphosphate. Pyruvate + Thiamin diphosphate <=> 2-(alpha-Hydroxyethyl)thiamine diphosphate + CO2 (R00014, EC 1.2.4.1). Catalysed by pyruvate dehydrogenase E1 component: aceE (THO17_02620).
2) 2-(alpha-Hydroxyethyl)thiamine diphosphate + Enzyme N6-(lipoyl)lysine <=> [Dihydrolipoyllysine-residue acetyltransferase] S-acetyldihydrolipoyllysine + Thiamin diphosphate (R03270, EC 1.2.4.1). Catalysed by pyruvate dehydrogenase E1 component: aceE.
3) [Dihydrolipoyllysine-residue acetyltransferase] S-acetyldihydrolipoyllysine <=> Acetyl-CoA + Enzyme N6-(dihydrolipoyl)lysine. Acetyl-CoA + Enzyme N6-(dihydrolipoyl)lysine <=> CoA + [Dihydrolipoyllysine-residue acetyltransferase] S-acetyldihydrolipoyllysine (R02569, EC 2.3.1.12). Catalysed by pyruvate dehydrogenase E2 component (dihydrolipoyllysine-residue acetyltransferase): aceF (THO17_02630).
- Alternative to steps 1-3: Pyruvate => Acetyl-CoA. Pyruvate + CoA + NAD+ <=> Acetyl-CoA + CO2 + NADH + H+ (R00209, EC 1.2.1.104). Catalysed by pyruvate dehydrogenase E1 component: aceE; dihydrolipoyl dehydrogenase: lpdA_1 (THO17_09650), lpdA_2 (THO17_22530); pyruvate dehydrogenase E2 component (dihydrolipoyllysine-residue acetyltransferase): aceF.
4) Enzyme N6-(dihydrolipoyl)lysine <=> Enzyme N6-(lipoyl)lysine. Enzyme N6-(dihydrolipoyl)lysine + NAD+ <=> Enzyme N6-(lipoyl)lysine + NADH + H+ (R07618, EC 1.8.1.4). Catalysed by dihydrolipoyl dehydrogenase: lpdA_1, lpdA_2.

## Glycolysis (Embden-Meyerhof pathway), glucose => pyruvate (module M00001, partly present)
1) alpha-D-Glucose => alpha-D-Glucose 6-phosphate. ATP + alpha-D-Glucose <=> ADP + alpha-D-Glucose 6-phosphate (R01786, EC 2.7.1.2). Catalysed by glucokinase: glk (THO17_29740).
2) alpha-D-Glucose 6-phosphate <=> D-Fructose 6-phosphate (R13199, EC 5.3.1.9). Catalysed by glucose-6-phosphate isomerase: pgi (THO17_19980).
3) D-Fructose 6-phosphate => D-Fructose 1,6-bisphosphate. Reaction R00756 or R05805.
4) D-Fructose 1,6-bisphosphate <=> Glycerone phosphate + D-Glyceraldehyde 3-phosphate (R01068, EC 4.1.2.13). Catalysed by fructose-bisphosphate aldolase, class II: fba (THO17_24180).
5) Glycerone phosphate <=> D-Glyceraldehyde 3-phosphate. Reaction R01015 (tpiA), as in step 1 of module M00002.
6) D-Glyceraldehyde 3-phosphate <=> 3-Phospho-D-glyceroyl phosphate. Reaction R01061 or R01063.
7) 3-Phospho-D-glyceroyl phosphate <=> 3-Phospho-D-glycerate. Reaction R01512 (THO17_24170), as in step 3 of module M00002.
8) 3-Phospho-D-glycerate <=> 2-Phospho-D-glycerate. Reaction R01518 (gpmM), as in step 4 of module M00002.
9) 2-Phospho-D-glycerate <=> Phosphoenolpyruvate. Reaction R00658 (eno), as in step 5 of module M00002.
10) Phosphoenolpyruvate => Pyruvate. Reaction R00200 (pyk), as in step 6 of module M00002.

## Further reactions
- alpha-D-Glucose <=> beta-D-Glucose (R01602, EC 5.1.3.3). Catalysed by aldose 1-epimerase: THO17_08820.
- beta-D-Glucose => beta-D-Glucose 6-phosphate. ATP + beta-D-Glucose <=> ADP + beta-D-Glucose 6-phosphate (R01600, EC 2.7.1.2). Catalysed by glucokinase: glk.
- alpha-D-Glucose 6-phosphate <=> beta-D-Glucose 6-phosphate (R02739, EC 5.3.1.9). Catalysed by glucose-6-phosphate isomerase: pgi.
- alpha-D-Glucose 6-phosphate <=> beta-D-Fructose 6-phosphate (R02740, EC 5.3.1.9). Catalysed by glucose-6-phosphate isomerase: pgi.
- Pyruvate <=> Phosphoenolpyruvate. ATP + Pyruvate + H2O <=> AMP + Phosphoenolpyruvate + Orthophosphate (R00199, EC 2.7.9.2). Catalysed by pyruvate, water dikinase: ppsA (THO17_33690).
- Acetate => Acetyl-CoA. ATP + Acetate + CoA <=> AMP + Diphosphate + Acetyl-CoA (R00235, EC 6.2.1.1). Catalysed by acetyl-CoA synthetase: acs (THO17_12130).
- Ethanol <=> Acetaldehyde. Ethanol + NAD+ <=> Acetaldehyde + NADH + H+ (R00754, EC 1.1.1.1). Catalysed by alcohol dehydrogenase: THO17_21270; alcohol dehydrogenase, propanol-preferring: adhP (THO17_04620).
- D-Glucose 1-phosphate => alpha-D-Glucose. D-Glucose 1-phosphate + H2O <=> alpha-D-Glucose + Orthophosphate (R00947, EC 3.1.3.10). Catalysed by glucose-1-phosphatase: yihX (THO17_12150).
- D-Glucose 1-phosphate <=> alpha-D-Glucose 6-phosphate (R00959, EC 5.4.2.2). Catalysed by phosphoglucomutase: pgm (THO17_03460).

## Modules complete in this genome
- Glycolysis, core module involving three-carbon compounds (M00002)
- Gluconeogenesis, oxaloacetate => fructose-6P (M00003)
- Pyruvate oxidation, pyruvate => acetyl-CoA (M00307)
